Cardiolipin Biosynthesis CL(a-13:0/i-13:0/14:0/i-19:0) (SMP0433299)

Organism: Mus musculus
Category: Metabolite Pathway / Metabolic

Reactions among these elements:
1. Dihydroxyacetone phosphate + NADH => Glycerol 3-phosphate + NAD; enzyme: Glycerol-3-phosphate dehydrogenase [NAD(+)], cytoplasmic (Gpd1)
2. Anteisotridecanoyl-CoA + Glycerol 3-phosphate => Coenzyme A + LysoPA(a-13:0/0:0); enzyme: Glycerol-3-phosphate acyltransferase
3. LysoPA(a-13:0/0:0) + Isotridecanoyl-CoA => PA(a-13:0/i-13:0) + Coenzyme A; enzyme: 1-Acyl-sn-glycerol-3-phosphate acyltransferase epsilon
4. Cytidine triphosphate + PA(a-13:0/i-13:0) => Pyrophosphate + CDP-DG(a-13:0/i-13:0); enzyme: Phosphatidate cytidylyltransferase 2
5. CDP-DG(a-13:0/i-13:0) + Glycerol 3-phosphate => PGP(a-13:0/i-13:0) + Cytidine monophosphate; enzyme: CDP-diacylglycerol--glycerol-3-phosphate 3-phosphatidyltransferase, mitochondrial

Proteins:
Glycerol-3-phosphate dehydrogenase [NAD(+)], cytoplasmic (Gpd1, P13707); Glycerol-3-phosphate dehydrogenase [NAD(+)], cytoplasmic (Gpd1, Q5DTS5); 1-Acyl-sn-glycerol-3-phosphate acyltransferase epsilon (Agpat5, Q9D1E8); 1-acyl-sn-glycerol-3-phosphate acyltransferase epsilon (Agpat5, Q8CGN6); Phosphatidate cytidylyltransferase 2 (Cds2, Q99L43); Phosphatidate cytidylyltransferase 2 (Cds2, Q6NSU1); CDP-diacylglycerol--glycerol-3-phosphate 3-phosphatidyltransferase, mitochondrial (Pgs1, Q8BHF7); CDP-diacylglycerol--glycerol-3-phosphate 3-phosphatidyltransferase, mitochondrial (Pgs1, Q8R4R7); Phosphatidylglycerophosphatase and protein-tyrosine phosphatase 1 (Ptpmt1, Q66GT5); Phosphatidylglycerophosphatase and protein-tyrosine phosphatase 1 (Ptpmt1, Q9D622); Glycerol-3-phosphate acyltransferase; Cardiolipin synthase

Genes in the diagram:
Gpam, Crls1

Metabolites:
Anteisotridecanoyl-CoA; CDP-DG(a-13:0/i-13:0); Coenzyme A; Cytidine monophosphate; Cytidine triphosphate; Dihydroxyacetone phosphate; Glycerol 3-phosphate; Hydrogen Ion; Isotridecanoyl-CoA; LysoPA(a-13:0/0:0); NAD; NADH; PA(a-13:0/i-13:0); PG(16:0/16:0); PGP(a-13:0/i-13:0); Phosphate; Pyrophosphate; Water

Summary:
Cardiolipin (CL) is an important component of the inner mitochondrial membrane where it constitutes about 20% of the total lipid composition. It is essential for the optimal function of numerous enzymes that are involved in mitochondrial energy metabolism (Wikipedia). Cardiolipin biosynthesis occurs mainly in the mitochondria, but there also exists an alternative synthesis route for CDP-diacylglycerol that takes place in the endoplasmic reticulum. This second route may supplement this pathway. All membrane-localized enzymes are coloured dark green in the image. First, dihydroxyacetone phosphate (or glycerone phosphate) from glycolysis is used by the cytosolic enzyme glycerol-3-phosphate dehydrogenase [NAD(+)] to synthesize sn-glycerol 3-phosphate. Second, the mitochondrial outer membrane enzyme glycerol-3-phosphate acyltransferase esterifies an acyl-group to the sn-1 position of sn-glycerol 3-phosphate to form 1-acyl-sn-glycerol 3-phosphate (lysophosphatidic acid or LPA). Third, the enzyme 1-acyl-sn-glycerol-3-phosphate acyltransferase converts LPA into phosphatidic acid (PA or 1,2-diacyl-sn-glycerol 3-phosphate) by esterifying an acyl-group to the sn-2 position of the glycerol backbone. PA is then transferred to the inner mitochondrial membrane to continue cardiolipin synthesis. Fourth, magnesium-dependent phosphatidate cytidylyltransferase catalyzes the conversion of PA into CDP-diacylglycerol. Fifth, CDP-diacylglycerol--glycerol-3-phosphate 3-phosphatidyltransferase synthesizes phosphatidylglycerophosphate (PGP). Sixth, phosphatidylglycerophosphatase and protein-tyrosine phosphatase dephosphorylates PGP to form phosphatidylglycerol (PG). Last, cardiolipin synthase catalyzes the synthesis of cardiolipin by transferring a phosphatidyl group from a second CDP-diacylglycerol to PG. It requires a divalent metal cation cofactor.

References:
PMID 3027100, PMID 3755721, PMID 3015943, PMID 1721057, PMID 16682971, PMID 16141072